One subsystem of blankName (saracardoso/Metabolic_Models), a genome-scale metabolic model of Homo sapiens: 10 reactions and 4 genes.

1. MAR03960, EC 1.15.1.1
   2 H+ + 2 O2- -> H2O2 + O2  (cytosol)
   Genes: SOD3 or SOD2 or SOD1
   Evidence: PMID 17603022, 6240978, 7876265 Closed in the default model.

2. MAR03980, EC 1.11.1.6
   2 H2O2 -> 2 H2O + O2  (cytosol)
   Genes: CAT
   Evidence: PMID 12054464, 1657986

3. MAR03982, EC 1.11.1.6
   2 H2O2 -> 2 H2O + O2  (mitochondria)
   Genes: CAT
   Evidence: PMID 12054464, 1657986

4. MAR04767, EC 2.4.1.95
   bilirubin + bilirubin-bisglucuronoside -> 2 bilirubin-monoglucuronoside  (endoplasmic reticulum)

5. MAR06608
   hydroxide -> hydroxyl radical  (cytosol) Closed in the default model.

6. MAR08409, EC 1.15.1.1
   2 H+ + 2 O2- -> H2O2 + O2  (extracellular)
   Genes: SOD3 Closed in the default model.

7. MAR08410, EC 1.15.1.1
   2 H+ + 2 O2- -> H2O2 + O2  (mitochondria)
   Genes: SOD2

8. MAR08413, EC 1.15.1.1
   2 H+ + 2 O2- -> H2O2 + O2  (nucleus)
   Genes: SOD1

9. MAR08415, EC 1.15.1.1
   2 H+ + 2 O2- -> H2O2 + O2  (peroxisome)
   Genes: SOD1

10. Catalase
   2 H2O2 -> 2 H2O + O2  (endoplasmic reticulum)

Genes: SOD3, SOD2, SOD1, CAT

Subsystem: ROS detoxification